Path2Models BMID000000142084: Methane metabolism
Organism: Burkholderia sp. KJ006
29 reactions and 54 genes.
The model assigns no subsystems; reactions are grouped by the KEGG pathway of their KEGG reaction, so a group may be only a fragment of its pathway. Arrows are two-way because the pipeline did not curate directions.

1. D-fructose-1,6-bisphosphate D-glyceraldehyde-3-phosphate-lyase (glycerone-phosphate-forming) (MNXR2184_i), EC 4.1.2.13
   D-fructofuranose 1,6-bisphosphate(4-) <-> D-glyceraldehyde 3-phosphate + glycerone phosphate  (intracellular)
   Genes: MYA_2390
   KEGG R01068, R01070

2. ATP:glycerone phosphotransferase (MNXR1537_i), EC 2.7.1.29
   H(+) + ADP + glycerone phosphate <-> ATP + glycerone  (intracellular)
   Genes: MYA_5072
   KEGG R01011

3. ATP:D-fructose-6-phosphate 1-phosphotransferase (MNXR39694_i), EC 2.7.1.11
   H(+) + D-fructofuranose 1,6-bisphosphate(4-) + ADP <-> ATP + beta-D-fructofuranose 6-phosphate(2-)  (intracellular)
   Genes: MYA_5666 or MYA_0903
   KEGG R00756, R04779

4. D-Fructose-1,6-bisphosphate 1-phosphohydrolase (MNXR39683_i), EC 3.1.3.11
   H2O + D-fructofuranose 1,6-bisphosphate(4-) <-> beta-D-fructofuranose 6-phosphate(2-) + phosphate  (intracellular)
   Genes: MYA_0903 or MYA_5666
   KEGG R00762, R04780

5. 3-Phosphoserine:2-oxoglutarate aminotransferase (MNXR32268_i), EC 2.6.1.52
   2-oxoglutarate + O-phospho-L-serine <-> 3-phospho-hydroxypyruvate + L-glutamate  (intracellular)
   Genes: MYA_0934
   KEGG R04173

6. 3-Phospho-D-glycerate:NAD+ 2-oxidoreductase (MNXR4184_i), EC 1.1.1.95
   H(+) + NADH(2-) + 3-phospho-hydroxypyruvate <-> 3-phospho-D-glycerate + NAD(+)  (intracellular)
   Genes: MYA_2895
   KEGG R01513

7. 2-Phospho-D-glycerate 2,3-phosphomutase (MNXR4195_i), EC 5.4.2.1, 5.4.2.4
   3-phospho-D-glycerate <-> 2-phospho-D-glycerate  (intracellular)
   Genes: MYA_0595 or MYA_2616
   KEGG R01518

8. 2-phospho-D-glycerate hydro-lyase (phosphoenolpyruvate-forming) (MNXR1898_i), EC 4.2.1.11
   H2O + phosphoenolpyruvate <-> 2-phospho-D-glycerate  (intracellular)
   Genes: MYA_1890
   KEGG R00658

9. (S)-malate:NAD+ oxidoreductase (MNXR3464_i), EC 1.1.1.299, 1.1.1.37, 1.1.1.38
   H(+) + NADH(2-) + oxaloacetate <-> NAD(+) + (S)-malate  (intracellular)
   Genes: MYA_3423 or MYA_4051
   KEGG R00342

10. D-Glycerate:NAD+ 2-oxidoreductase (MNXR2769_i), EC 1.1.1.26, 1.1.1.29, 1.1.1.79, 1.1.1.81
   H(+) + NADH(2-) + 3-hydroxypyruvate <-> D-glycerate + NAD(+)  (intracellular)
   Genes: MYA_2714 or MYA_5826
   KEGG R01388

11. Formaldehyde:NAD+ oxidoreductase (MNXR651_i), EC 1.2.1.22, 1.2.1.24, 1.2.1.3, 1.2.1.32, 1.2.1.46, 1.5.1.12
   H2O + formaldehyde + NAD(+) <-> 2 H(+) + NADH(2-) + formate  (intracellular)
   Genes: MYA_3051
   KEGG R00604

12. Formate:NAD+ oxidoreductase (MNXR2200_i), EC 1.2.1.2
   formate + NAD(+) <-> NADH(2-) + CO(2)  (intracellular)
   Genes: MYA_0922 or MYA_0923 or MYA_0924 or MYA_0925 or MYA_4669 or MYA_4670 or MYA_4671
   KEGG R00519

13. phosphate:oxaloacetate carboxy-lyase (adding phosphate;phosphoenolpyruvate-forming) (MNXR4381_i), EC 4.1.1.31
   H(+) + oxaloacetate + phosphate <-> CO(2) + H2O + phosphoenolpyruvate  (intracellular)
   Genes: MYA_2198 or MYA_4216
   KEGG R00345

14. pyruvate:ferredoxin 2-oxidoreductase (CoA-acetylating) (MNXR56605_i), EC 1.2.7.-, 1.2.7.1
   H(+) + CO(2) + reduced ferredoxin + acetyl-CoA(4-) <-> CoA + oxidized ferredoxin + pyruvate  (intracellular)
   Genes: MYA_1348 or MYA_1630 or MYA_1631 or MYA_1632 or MYA_1919 or MYA_1921 or MYA_1922 or MYA_5036 or MYA_5037 or MYA_5038
   KEGG R01196

15. ATP:pyruvate,water phosphotransferase (MNXR4414_i), EC 2.7.9.2
   H2O + pyruvate + ATP <-> 2 H(+) + AMP + phosphoenolpyruvate + phosphate  (intracellular)
   Genes: MYA_1785 or MYA_2391
   KEGG R00199

16. formate:NADP+ oxidoreductase (MNXR6148_i), EC 1.2.1.2, 1.2.1.43
   formate + NADP(+) <-> CO(2) + NADPH  (intracellular)
   Genes: MYA_0922 or MYA_0923 or MYA_0924 or MYA_0925 or MYA_4669 or MYA_4670 or MYA_4671
   KEGG R00134

17. S-(hydroxymethyl)glutathione dehydrogenase (MNXR2062_i), EC 1.-.-.-, 1.1.1.284
   H(+) + NADH(2-) + S-formylglutathionate(1-) <-> S-(hydroxymethyl)glutathione(1-) + NAD(+)  (intracellular)
   Genes: MYA_5857
   KEGG R06983

18. Methane,NADH:oxygen oxidoreductase (hydroxylating) (MNXR6057_i), EC 1.14.13.25
   H(+) + NADH(2-) + dioxygen + methane <-> methanol + H2O + NAD(+)  (intracellular)
   Genes: MYA_4799
   KEGG R01142

19. methanol:NAD+ oxidoreductase (MNXR640_i), EC 1.1.1.244
   H(+) + NADH(2-) + formaldehyde <-> methanol + NAD(+)  (intracellular)
   Genes: MYA_0011 or MYA_0634 or MYA_4792 or MYA_5303
   KEGG R00605

20. Methanol:oxygen oxidereductase (MNXR10335_i), EC 1.1.3.13
   hydrogen peroxide + formaldehyde <-> methanol + dioxygen  (intracellular)
   Genes: MYA_0011 or MYA_0634 or MYA_4792 or MYA_5303
   KEGG R00608

21. methanol:ferricytochrome-c oxidoreductase (MNXR14745_i), EC 1.1.2.7
   2 H(+) + 2 ferrocytochrome c + formaldehyde <-> methanol + 2 ferricytochrome c  (intracellular)
   Genes: MYA_0011 or MYA_0634 or MYA_4792 or MYA_5303
   KEGG R01146

22. S-Formylglutathione hydrolase (MNXR4826_i), EC 3.1.2.12
   H2O + S-formylglutathionate(1-) <-> H(+) + formate + glutathione  (intracellular)
   Genes: MYA_2364
   KEGG R00527

23. O-phospho-L-serine phosphohydrolase (MNXR4486_i), EC 3.1.3.2, 3.1.3.26, 3.1.3.3, 3.1.3.8
   H2O + O-phospho-L-serine <-> L-serine + phosphate  (intracellular)
   Genes: MYA_1571
   KEGG R00582

24. 5,10-Methylenetetrahydrofolate:glycine hydroxymethyltransferase (MNXR2619_i), EC 2.1.2.1
   (6R)-5,10-methylenetetrahydrofolate + H2O + glycine <-> L-serine + (6S)-5,6,7,8-tetrahydrofolate  (intracellular)
   Genes: MYA_0690 or MYA_3046 or MYA_3617 or MYA_0142
   KEGG R00945

25. 5,10-methylenetetrahydromethanopterin:glycine hydroxymethyltransferase (MNXR18595_i), EC 2.1.2.-, 2.1.2.1
   H2O + glycine + 5,10-methylenetetrahydromethanopterin(3-) <-> L-serine + 5,6,7,8-tetrahydromethanopterin(3-)  (intracellular)
   Genes: MYA_0690 or MYA_3046 or MYA_3617
   KEGG R09099

26. L-Serine:glyoxylate aminotransferase (MNXR5465_i), EC 2.6.1.45
   L-serine + glyoxylate <-> glycine + 3-hydroxypyruvate  (intracellular)
   Genes: MYA_0690 or MYA_3046 or MYA_3617
   KEGG R00588

27. acetyl-CoA:phosphate acetyltransferase (MNXR4502_i), EC 2.3.1.8
   CoA + acetyl phosphate(2-) <-> acetyl-CoA(4-) + phosphate  (intracellular)
   Genes: MYA_4979
   KEGG R00230

28. Acetate:CoA ligase (AMP-forming) (MNXR453_i), EC 6.2.1.1
   diphosphate(3-) + AMP + acetyl-CoA(4-) <-> CoA + acetate + ATP  (intracellular)
   Genes: MYA_1983 or MYA_2950 or MYA_5107 or MYA_5963
   KEGG R00235

29. ATP:acetate phosphotransferase (MNXR390_i), EC 2.7.2.1, 2.7.2.15
   acetyl phosphate(2-) + ADP <-> acetate + ATP  (intracellular)
   Genes: MYA_4978 or MYA_5691
   KEGG R00315

Genes: MYA_2390, MYA_1890, MYA_0595, MYA_2616, MYA_5666, MYA_0903, MYA_1983, MYA_2950, MYA_5107, MYA_5963, MYA_3423, MYA_4051, MYA_2895, MYA_0934, MYA_1571, MYA_0690, MYA_3046, MYA_3617, MYA_0142, MYA_2714, MYA_5826, MYA_4979, MYA_4978, MYA_5691, MYA_5072, MYA_2198, MYA_4216, MYA_1785, MYA_2391, MYA_3051, MYA_0922, MYA_0923, MYA_0924, MYA_0925, MYA_4669, MYA_4670, MYA_4671, MYA_2364, MYA_5857, MYA_4799, MYA_0011, MYA_0634, MYA_4792, MYA_5303, MYA_1348, MYA_1630, MYA_1631, MYA_1632, MYA_1919, MYA_1921, MYA_1922, MYA_5036, MYA_5037, MYA_5038